Lreu_draft_3_add_metacyc (Lactobacillus_reuteri_MM41A_GEM): Methionine Metabolism
Organism: Limosilactobacillus reuteri
16 reactions and 19 genes.
The model file names no subsystems; reactions are grouped by the subsystem or pathway that their identifiers have in BiGG, VMH, KEGG or MetaCyc, so a group may be only a fragment of its pathway.

1. Methionine transaminase, EC 2.6.1.5, 2.6.1.57
   4-Methylthio-2-oxobutanoate + L-Glutamate <=> 2-Oxoglutarate + H+ + L-Methionine  (cytosol)
   Genes: MBLCLPDI_00832
   Rhea 25796, 25797; KEGG R07396; MetaNetX MNXR95923

2. Methionine adenosyltransferase, EC 2.5.1.6
   ATP + H2O + L-Methionine => S-Adenosyl-L-methionine + Phosphate + Diphosphate  (cytosol)
   Genes: MBLCLPDI_01433
   Rhea 21080, 21081; KEGG R00177; MetaNetX MNXR101407

3. Homocysteine S-methyltransferase, EC 2.1.1.-, 2.1.1.10
   S-Adenosyl-L-methionine + L-Homocysteine => S-Adenosyl-L-homocysteine + H+ + L-Methionine  (cytosol)
   Genes: MBLCLPDI_00667 or MBLCLPDI_01170
   Rhea 21820, 21821; KEGG R00650; MetaNetX MNXR100577

4. S-adenosylhomocysteine nucleosidase, EC 3.2.2.9
   S-Adenosyl-L-homocysteine + H2O => Adenine + S-Ribosyl-L-homocysteine  (cytosol)
   Genes: MBLCLPDI_00684
   Rhea 17805, 17806; KEGG R00194; MetaNetX MNXR95625

5. S-ribosylhomocysteine cleavage enzyme, EC 4.4.1.21
   S-Ribosyl-L-homocysteine => 4,5-dihydroxy-2,3-pentanedione + L-Homocysteine  (cytosol)
   Genes: MBLCLPDI_01744
   Rhea 17753, 17754; KEGG R01291; MetaNetX MNXR104026

6. O acetylhomoserine  thiol  lyase, EC 2.5.1.49
   O Acetyl L homoserine + Hydrogen sulfide <=> Acetate + H+ + L-Homocysteine  (cytosol)
   Genes: LLMG_RS00495
   Rhea 27822, 27823; KEGG R01287; MetaNetX MNXR95631

7. Cystathionine beta synthase, EC 4.2.1.22
   L-Homocysteine + L-Serine => L-Cystathionine + H2O  (cytosol)
   Genes: MBLCLPDI_01711
   Rhea 10112, 10114; KEGG R01290; MetaNetX MNXR97019

8. Cystathionine g lyase, EC 4.4.1.1
   L-Cystathionine + H2O => 2-Oxobutanoate + L-Cysteine + Ammonium  (cytosol)
   Genes: lp_3517_missing or MBLCLPDI_00320
   Rhea 14005, 14006; KEGG R01001; MetaNetX MNXR97012

9. O-succinylhomoserine lyase (L-cysteine), EC 2.5.1.48
   L-Cysteine + O-Succinyl-L-homoserine => L-Cystathionine + H+ + Succinate  (cytosol)
   Genes: MBLCLPDI_00320
   Rhea 20397, 20398; KEGG R03260; MetaNetX MNXR104380

10. Cystathionine b-lyase, EC 4.4.1.8
   L-Cystathionine + H2O => L-Homocysteine + Ammonium + Pyruvate  (cytosol)
   Genes: (MBLCLPDI_00320 or (b3008_missing or MBLCLPDI_02078)) or (MBLCLPDI_00320 or lp_3517_missing)
   Rhea 13965, 13966; KEGG R01286; MetaNetX MNXR96469

11. Homocysteine Methyltransferase, EC 2.1.1.10
   L-Homocysteine + S-Methyl-L-methionine => H+ + 2 L-Methionine  (cytosol)
   Genes: MBLCLPDI_01170
   Rhea 26337, 26338; KEGG R11063; MetaNetX MNXR100578

12. Methionine g lyase, EC 4.4.1.11
   H2O + L-Methionine => 2-Oxobutanoate + Methanethiol + Ammonium  (cytosol)
   Genes: MBLCLPDI_00320
   Rhea 23800, 23801; KEGG R00654; MetaNetX MNXR101474

13. Homoserine O trans acetylase, EC 2.3.1.31
   Acetyl-CoA + L-Homoserine <=> O Acetyl L homoserine + CoA  (cytosol)
   Genes: MBLCLPDI_01947
   Rhea 13701, 13702; KEGG R01776; MetaNetX MNXR100736

14. Homoserine O-succinyltransferase, EC 2.3.1.46
   L-Homoserine + Succinyl-CoA => CoA + O-Succinyl-L-homoserine  (cytosol)
   Genes: MBLCLPDI_01947
   Rhea 22008, 22009; KEGG R01777; MetaNetX MNXR100741

15. L-methionine-S-oxide reductase, EC 1.8.4.11, 1.8.4.13, 1.8.4.14
   L-Methionine Sulfoxide + Reduced thioredoxin => H2O + L-Methionine + Oxidized thioredoxin  (cytosol)
   Genes: (b3551_missing and b2582_missing) or (b2582_missing and MBLCLPDI_01332) or (b3781_missing and MBLCLPDI_01332) or (b3551_missing and b3781_missing)
   KEGG R02025, R07606; MetaNetX MNXR101484

16. L-methionine-R-sulfoxide reductase, EC 1.8.4.11, 1.8.4.13, 1.8.4.14
   L-methionine-R-sulfoxide + Reduced thioredoxin => H2O + L-Methionine + Oxidized thioredoxin  (cytosol)
   Genes: (b1832_missing and b3781_missing) or (b2582_missing and MBLCLPDI_00204) or (b3781_missing and MBLCLPDI_00204) or (b1832_missing and b2582_missing)
   KEGG R02025, R07606; MetaNetX MNXR101484